Inorganic Ion Transport and Metabolism in Paeniclostridium sordellii CBA7122
Subsystem of EMBL GEMs Paeniclostridium sordellii CBA7122, a genome-scale metabolic model of Paeniclostridium sordellii CBA7122. It holds 23 reactions and 20 genes.
The model file names no subsystems; reactions are grouped by the subsystem or pathway that their identifiers have in BiGG, VMH, KEGG or MetaCyc, so a group may be only a fragment of its pathway.

- Calcium [cytosol] + H+ [periplasm] -> H+ [cytosol] + Calcium [periplasm]. Calcium (Ca+2) transport out via proton antiport (periplasm), encoded by WP_057575835.1.
- Calcium [cytosol] + Sodium [periplasm] <-> Sodium [cytosol] + Calcium [periplasm]. Calcium / sodium antiporter (1:1), encoded by ATCC9714_RS06040 [WP_021128351_1] or WP_057570186.1 or WP_057576568.1.
- Cadmium [periplasm] -> Cadmium [cytosol]. Cadmium (+2) transport in via permease (no H+), encoded by WP_055338267.1.
- H+ [cytosol] + 2 Chloride [periplasm] -> 2 Chloride [cytosol] + H+ [periplasm]. Chloride transport out via proton antiport (2:1) (periplasm), encoded by WP_021128836.1.
- Cu2+ [periplasm] -> Cu2+ [cytosol]. Copper transport in via permease (no H+), encoded by WP_055338267.1.
- Reduced FMN + Methanesulfonate + O2 -> Formaldehyde + FMN + H+ + H2O + Sulfite in the cytosol. FMNH2-dependent monooxygenase (methanesulfonate) (EC 1.14.14.5), no gene assigned.
- Fe2+ [periplasm] -> Fe2+ [cytosol]. Iron (+2) transport in via permease (no H+), encoded by WP_055338267.1.
- ATP [cytosol] + H2O [cytosol] + Fe3+ [periplasm] -> ADP [cytosol] + Fe3+ [cytosol] + H+ [cytosol] + Phosphate [cytosol]. Iron (III) transport via ABC system (periplasm to cytoplasm) (EC 3.6.3.30), no gene assigned.
- ATP [cytosol] + H2O [cytosol] + Potassium [periplasm] -> ADP [cytosol] + H+ [cytosol] + Potassium [cytosol] + Phosphate [cytosol]. Potassium ABC transporter (periplasm) (EC 3.6.3.12), encoded by WP_057535790.1 and WP_057535792.1 and WP_057535794.1.
- H+ [periplasm] + Potassium [periplasm] -> H+ [cytosol] + Potassium [cytosol]. Potassium transport in via proton symport (periplasm), encoded by WP_057535576.1.
- ATP [cytosol] + H2O [cytosol] + Magnesium [periplasm] -> ADP [cytosol] + H+ [cytosol] + Magnesium [cytosol] + Phosphate [cytosol]. Magnesium (Mg+2) ABC transporter (ubtake, periplasm) (EC 3.6.3.2), encoded by mgtE [WP_021128648_1] or WP_038294190.1 or WP_057576029.1.
- Mn2+ [periplasm] -> Mn2+ [cytosol]. Manganese transport in via permease (no H+), encoded by WP_055338267.1.
- ATP [cytosol] + H2O [cytosol] + Mn2+ [periplasm] -> ADP [cytosol] + H+ [cytosol] + Mn2+ [cytosol] + Phosphate [cytosol]. Manganese Mn2 transport via ABC system periplasm (EC 3.6.3.35), encoded by WP_057538805.1 and WP_057538806.1 and WP_057559220.1.
- Nitrous oxide [periplasm] <-> Nitrous oxide [cytosol]. Nitrious oxide transport (diffusion), spontaneous (no gene).
- Sodium [cytosol] + 2 H+ [periplasm] -> 2 H+ [cytosol] + Sodium [periplasm]. Sodium proton antiporter (H:NA is 2) (periplasm), encoded by WP_081013352.1.
- Sodium [cytosol] + H+ [periplasm] -> H+ [cytosol] + Sodium [periplasm]. Sodium transport out via proton antiport (cytoplasm to periplasm), encoded by WP_021128184.1 or WP_057575763.1.
- Ammonium [periplasm] <-> Ammonium [cytosol]. Ammonia reversible transport (periplasm), spontaneous (no gene).
- Nitric oxide [periplasm] <-> Nitric oxide [cytosol]. NO transport (diffusion), spontaneous (no gene).
- H+ [periplasm] + Sulfate [periplasm] -> H+ [cytosol] + Sulfate [cytosol]. Sulfate transport in via proton symport (periplasm to cytoplasm), encoded by WP_081013379.1.
- Zinc [periplasm] -> Zinc [cytosol]. Zinc transport in via permease (no H+), encoded by WP_055338267.1.
- ATP [cytosol] + H2O [cytosol] + Zinc [periplasm] -> ADP [cytosol] + H+ [cytosol] + Phosphate [cytosol] + Zinc [cytosol]. Zinc (Zn+2) transport via ABC system (periplasm) (EC 3.6.3.5), encoded by WP_057538805.1 and WP_057538806.1 and WP_057559220.1.
- Co2+ [cytosol] + H+ [periplasm] -> H+ [cytosol] + Co2+ [periplasm]. Cobalt (Co+2) transport out via proton antiport (periplasm), no gene assigned.
- Co2+ [periplasm] -> Co2+ [cytosol]. Cobalt transport in via permease (no H+), encoded by WP_055338267.1.